# Mismatch repair - Klebsiella sp. PCX
KEGG pathway klx03430
Organism: Klebsiella sp. PCX (Prokaryotes > Bacteria > Enterobacteria > Klebsiella)
The steps and any description are KEGG's general ones. This genome's genes are matched to them by orthology.
Only part of this genome's gene assignments is listed here.
Class: Genetic Information Processing > Replication and repair

DNA mismatch repair (MMR) is a highly conserved biological pathway that plays a key role in maintaining genomic stability. MMR corrects DNA mismatches generated during DNA replication, thereby preventing mutations from becoming permanent in dividing cells. MMR also suppresses homologous recombination and was recently shown to play a role in DNA damage signaling. Defects in MMR are associated with genome-wide instability, predisposition to certain types of cancer including HNPCC, resistance to certain chemotherapeutic agents, and abnormalities in meiosis and sterility in mammalian systems. The Escherichia coli MMR pathway has been extensively studied and is well characterized. In E. coli, the mismatch-activated MutS-MutL-ATP complex licenses MutH to incise the nearest unmethylated GATC sequence. UvrD and an exonuclease generate a gap. This gap is filled by pol III and DNA ligase. The GATC sites are then methylated by Dam. Several human MMR proteins have been identified based on their homology to E. coli MMR proteins. These include human homologs of MutS and MutL. Although E. coli MutS and MutL proteins are homodimers, human MutS and MutL homologs are heterodimers. The role of hemimethylated dGATC sites as a signal for strand discrimination is not conserved from E. coli to human. Human MMR is presumed to be nick-directed in vivo, and is thought to discriminate daughter and template strands using a strand-specific nick.

Genes:
* sbcB (GQR96_16170): exodeoxyribonuclease I [K01141; EC 3.1.11.1]
* ligA (GQR96_17795): DNA ligase (NAD+) [K01972; EC 6.5.1.2]
* ligB (GQR96_24070): DNA ligase (NAD+) [K01972; EC 6.5.1.2]
* dnaE (GQR96_04470): DNA polymerase III subunit alpha [K02337; EC 2.7.7.7]
* dnaN (GQR96_24610): DNA polymerase III subunit beta [K02338; EC 2.7.7.7]
* holB (GQR96_09180): DNA polymerase III subunit delta' [K02341; EC 2.7.7.7]
* dnaQ (GQR96_04635): DNA polymerase III subunit epsilon [K02342; EC 2.7.7.7]
* dnaX (GQR96_05775): DNA polymerase III subunit gamma/tau [K02343; EC 2.7.7.7]
* ssb1 (GQR96_01455): single-strand DNA-binding protein [K03111]
* mutS (GQR96_19320): DNA mismatch repair protein MutS [K03555]
* mutL (GQR96_02035): DNA mismatch repair protein MutL [K03572]
* mutH (GQR96_20000): DNA mismatch repair protein MutH [K03573]
* xseA (GQR96_18125): exodeoxyribonuclease VII large subunit [K03601; EC 3.1.11.6]
* xseB (GQR96_05375): exodeoxyribonuclease VII small subunit [K03602; EC 3.1.11.6]
* recJ (GQR96_20660): single-stranded-DNA-specific exonuclease [K07462; EC 3.1.-.-]
* exoX (GQR96_15370): exodeoxyribonuclease X [K10857; EC 3.1.11.-]
